AGORA2 Acinetobacter baumannii AB 2008 15 69: Methionine and cysteine metabolism
Organism: Acinetobacter baumannii AB 2008 15 69
22 reactions and 24 genes.

1. O-Acetyl-L-homoserine acetate-lyase (AHSERL3), EC 2.5.1.49
   O-Acetyl-L-homoserine + Reduced thioredoxin + thiosulfate(2-) <=> Acetate + H+ + L-homocysteine + Sulfite + Oxidized thioredoxin  (cytosol)
   Genes: B754_RS0101095 or B754_RS0111480

2. cysteine synthase (Thiosulfate) (CYSS3r), EC 2.5.1.47
   O-Acetyl-L-serine + Reduced thioredoxin + thiosulfate(2-) <=> Acetate + L-cysteine + H+ + Sulfite + Oxidized thioredoxin  (cytosol)
   Genes: B754_RS0108550

3. Cysteine Desulfhydrase (CYSDS), EC 4.4.1.1
   L-cysteine + H2O => Hydrogen sulfide + Ammonium + Pyruvate  (cytosol)
   Genes: B754_RS0114440

4. O-acetylhomoserine (thiol)-lyase (AHSERL2), EC 2.5.1.49
   O-Acetyl-L-homoserine + Hydrogen sulfide => Acetate + H+ + L-homocysteine  (cytosol)
   Genes: 1221258.3.218.peg or 1221258.3.2273.peg

5. Adenosylhomocysteinase (AHC), EC 3.3.1.1
   S-Adenosyl-L-homocysteine + H2O <=> Adenosine + L-homocysteine  (cytosol)
   Genes: B754_RS0118090

6. Cystathionine Beta-Synthase (CYSTS), EC 4.2.1.22
   L-homocysteine + L-serine => L-cystathionine + H2O  (cytosol)
   Genes: 1221258.3.1683_5.peg or 1221258.3.71_7.peg

7. cystathionine b-lyase (CYSTL), EC 4.4.1.8
   L-cystathionine + H2O => L-homocysteine + Ammonium + Pyruvate  (cytosol)
   Genes: 1221258.3.2815_18.peg

8. homocysteine S-methyltransferase (HCYSMT), EC 2.1.1.10
   S-Adenosyl-L-methionine + L-homocysteine => S-Adenosyl-L-homocysteine + H+ + L-methionine  (cytosol)
   Genes: 1221258.3.1127.peg

9. Methyltransferase (5MTHCYST), EC 2.1.1.-
   5 Methyltetrahydropteroyltri L glutamate + S-Adenosyl-L-homocysteine + H+ <=> S-Adenosyl-L-methionine + Tetrahydropteroyltri L glutamate  (cytosol)
   Genes: B754_RS0119455

10. S-adenosylhomocysteine nucleosidase reversible (AHCYSNS_r), EC 3.2.2.9
   S-Adenosyl-L-homocysteine + H2O <=> Adenine + S-Ribosyl-L-homocysteine  (cytosol)
   Genes: B754_RS0119780 and B754_RS0119780

11. Methionine Adenosyltransferase (METAT), EC 2.5.1.6
   ATP + H2O + L-methionine => S-Adenosyl-L-methionine + phosphate + Diphosphate  (cytosol)
   Genes: B754_RS0113975

12. L-methionine-S-oxide reductase, reversible (METSOXR1r), EC 1.8.4.13, 1.8.4.14
   L-Methionine Sulfoxide + Reduced thioredoxin <=> H2O + L-methionine + Oxidized thioredoxin  (cytosol)
   Genes: B754_RS0102050

13. Homocysteine Methyltransferase (HCYSMT2), EC 2.1.1.10
   L-homocysteine + S-Methyl-L-methionine => H+ + 2 L-methionine  (cytosol)
   Genes: B754_RS0105680

14. Methionine Synthase (METS), EC 2.1.1.13
   5-Methyltetrahydrofolate + L-homocysteine => H+ + L-methionine + 5,6,7,8-Tetrahydrofolate  (cytosol)
   Genes: 1221258.3.1079.peg

15. 5 methyltetrahydropteroyltriglutamate homocysteine S methyltransferase (MTHPTGHM), EC 2.1.1.14
   5 Methyltetrahydropteroyltri L glutamate + L-homocysteine => L-methionine + Tetrahydropteroyltri L glutamate  (cytosol)
   Genes: 1221258.3.3783_18.peg

16. cysteine synthase (CYSS), EC 2.5.1.47
   O-Acetyl-L-serine + Hydrogen sulfide => Acetate + L-cysteine + H+  (cytosol)
   Genes: 1221258.3.1683_5.peg or 1221258.3.71_7.peg

17. O-succinylhomoserine lyase (H2S), irreversible (SHSL2), EC 4.2.99.9
   Hydrogen sulfide + O-Succinyl-L-homoserine => H+ + L-homocysteine + Succinate  (cytosol)
   Genes: B754_RS0101095 or B754_RS0111480

18. homoserine O-succinyltransferase (HSST), EC 2.3.1.46
   L-homoserine + Succinyl-CoA => CoA + O-Succinyl-L-homoserine  (cytosol)
   Genes: 1221258.3.426.peg

19. RE3009C
   Phosphoadenosine phosphosulfate + Reduced thioredoxin => 2 H+ + adenosine 3,5-bismonophosphate(4-) + Sulfite + Oxidized thioredoxin  (cytosol)
   Genes: B754_RS0107405 and B754_RS0107405

20. Serine acetyltransferase (EC 2.3.1.30) (SERATi)
   Acetyl-CoA + L-serine => O-Acetyl-L-serine + CoA  (cytosol)
   Genes: 1221258.3.3053_1.peg or 1221258.3.681_1.peg

21. 2-keto-4-methylthiobutyrate transamination (UNK3), EC 2.6.1.5, 2.6.1.57
   2-keto-4-methylthiobutyrate + L-glutamate => 2-Oxoglutarate + L-methionine  (cytosol)
   Genes: B754_RS0110680

22. L-Serine Ammonia-Lyase Ec:4.3.1.17 (r0060)
   L-serine => Ammonium + Pyruvate  (cytosol)
   Genes: B754_RS0102835 and B754_RS0102835

Genes: B754_RS0119455, B754_RS0118090, B754_RS0119780, 1221258.3.218.peg, 1221258.3.2273.peg, B754_RS0101095, B754_RS0111480, B754_RS0114440, 1221258.3.1683_5.peg, 1221258.3.71_7.peg, B754_RS0108550, 1221258.3.2815_18.peg, 1221258.3.1127.peg, B754_RS0105680, 1221258.3.426.peg, B754_RS0113975, 1221258.3.1079.peg, B754_RS0102050, 1221258.3.3783_18.peg, B754_RS0107405, 1221258.3.3053_1.peg, 1221258.3.681_1.peg, B754_RS0110680, B754_RS0102835